SRR9222279.asm1 (Gibbons-Lab/2021_microbiome_course_data): Amino acid metabolism: Valine, Leucine and Isoleucine biosynthesis
Organism: an organism or community that the file does not name
3 reactions and 5 genes.
The model file names no subsystems; reactions are grouped by the subsystem or pathway that their identifiers have in BiGG, VMH, KEGG or MetaCyc, so a group may be only a fragment of its pathway.

reaction | equation | compartment | EC | gene rule | PMID
ACLSb: Acetolactate synthase (step 2) | 2-(alpha-Hydroxyethyl)thiamine diphosphate + Pyruvate => (S)-2-Acetolactate + Thiamine diphosphate | cytosol | - | k141_38_69 or k141_38_70 or (k141_29_322 and k141_29_323) | -
KARI_1: Ketol-acid reductoisomerase | (S)-2-Aceto-2-hydroxybutanoate => (R)-3-Hydroxy-3-methyl-2-oxopentanoate | cytosol | - | k141_38_68 | -
KARI_23dhmp_1: Ketol-acid reductoisomerase, (R)-2,3-Dihydroxy-3-methylpentanoate forming | (R)-3-Hydroxy-3-methyl-2-oxopentanoate + H+ + Nicotinamide adenine dinucleotide phosphate - reduced => (R)-2,3-Dihydroxy-3-methylpentanoate + Nicotinamide adenine dinucleotide phosphate | cytosol | - | k141_38_68 | -

Genes: k141_38_69, k141_38_70, k141_29_322, k141_29_323, k141_38_68